AGORA2 Escherichia coli ARS4 2123: Drug metabolism
Organism: Escherichia coli ARS4 2123
182 reactions and 4 genes.

reaction | equation | compartment | EC | gene rule | PMID
1HIBUP_S_GLCAASE: 1-hydroxy S-ibuprofen beta-glucuronidase | 1-hydroxy S-ibuprofen-glucuronide + H2O => 1-hydroxy S-ibuprofen + D-glucuronate + H+ | cytosol | - | 1005563.3.1874_56.peg | -
1HMDGLUC_GLCAASE: 1-OH-midazolam-glucuronide beta-glucuronidase | 1-OH-midazolam-glucuronide + H2O => 1-OH-midazolam + D-glucuronate | cytosol | - | 1005563.3.1874_56.peg | -
2HATVACIDGLUC_GLCAASE: 2-hydroxy-atorvastatin-acyl-glucuronide beta-glucuronidase | 2-hydroxy-atorvastatin-acyl-glucuronide + H2O => 2-hydroxy-atorvastatin-acid / ortho-hydroxy-atorvastatin acid + D-glucuronate + H+ | cytosol | - | 1005563.3.1874_56.peg | -
2HATVLACGLUC_GLCAASE: 2-hydroxy-atorvastatin-lactone-glucuronide beta-glucuronidase | 2-hydroxy-atorvastatin-lactone-glucuronide + H2O => 2-hydroxy-atorvastatin-lactone / ortho-hydroxy-atorvastatin lactone + D-glucuronate | cytosol | - | 1005563.3.1874_56.peg | -
2HIBUP_S_GLCAASE: 2-hydroxy-S-ibuprofen beta-glucuronidase | 2-hydroxy S-ibuprofen-glucuronide + H2O => 2-hydroxy-S-ibuprofen + D-glucuronate + H+ | cytosol | - | 1005563.3.1874_56.peg | -
2OH_CBZ_GLC_GLCAASE: 2-Hydroxy Carbamazepine Glucuronide beta-glucuronidase | 2-Hydroxy Carbamazepine Glucuronide + H2O => 2-Hydroxycarbamazepine + D-glucuronate | cytosol | - | 1005563.3.1874_56.peg | -
2OH_MTZ_GLC_GLCAASE: 2-Hydroxymetronidazole Glucuronide beta-glucuronidase | 2-Hydroxymetronidazole Glucuronide + H2O => 2-Hydroxymetronidazole + D-glucuronate | cytosol | - | 1005563.3.1874_56.peg | -
3HIBUP_S_GLCAASE: 3-hydroxy S-ibuprofen beta-glucuronidase | 3-hydroxy S-ibuprofen-glucuronide + H2O => 3-hydroxy S-ibuprofen + D-glucuronate + H+ | cytosol | - | 1005563.3.1874_56.peg | -
3OH_CBZ_GLC_GLCAASE: 3-Hydroxy Carbamazepine Glucuronide beta-glucuronidase | 3-Hydroxy Carbamazepine Glucuronide + H2O => 3-Hydroxycarbamazepine + D-glucuronate | cytosol | - | 1005563.3.1874_56.peg | -
3OH_DLOR_GLC_GLCAASE: 3-Hydroxydesloratadine Glucuronide beta-glucuronidase | 3-Hydroxydesloratadine Glucuronide + H2O => 3-Hydroxydesloratadine + D-glucuronate | cytosol | - | 1005563.3.1874_56.peg | -
3OH_MDEA_GLC_GLCAASE: 3-Hydroxy N-Desethylamiodarone Glucuronide (3-Hydroxy_MDEA_Glc) (M15) beta-glucuronidase | 3-Hydroxy N-Desethylamiodarone Glucuronide (3-Hydroxy_MDEA_Glc) (M15) + H2O => 3-Hydroxy N-Desethylamiodarone (3-Hydroxy_MDEA) (M8) + D-glucuronate | cytosol | - | 1005563.3.1874_56.peg | -
3OH_MXN_GLC_GLCAASE: 3-Hydroxymorphinan O-Glucuronide beta-glucuronidase | 3-Hydroxymorphinan O-Glucuronide + H2O => 3-Hydroxymorphinan + D-glucuronate | cytosol | - | 1005563.3.1874_56.peg | -
4DH_TPNO_1GLC_GLCAASE: 4-Dehydroxytempol 1-O-Glucuronide beta-glucuronidase | 4-Dehydroxytempol 1-O-Glucuronide + H2O => 4-Dehydroxytempol + D-glucuronate + H+ | cytosol | - | 1005563.3.1874_56.peg | -
4HMDGLUC_GLCAASE: 4-OH-midazolam-glucuronide beta-glucuronidase | 4-OH-midazolam-glucuronide + H2O => 4-OH-midazolam + D-glucuronate | cytosol | - | 1005563.3.1874_56.peg | -
4OH_DCF_GLC_GLCAASE: 4-Hydroxydiclofenac Glucuronide beta-glucuronidase | 4-Hydroxydiclofenac Glucuronide + H2O => 4-Hydroxydiclofenac + D-glucuronate + H+ | cytosol | - | 1005563.3.1874_56.peg | -
4OH_KP_GLC_GLCAASE: 4-Hydroxybenzyl Ketoprofen Glucuronide beta-glucuronidase | 4-Hydroxybenzyl Ketoprofen Glucuronide + H2O => 4-Hydroxybenzyl Ketoprofen + D-glucuronate + H+ | cytosol | - | 1005563.3.1874_56.peg | -
4OH_LEVOLE_GLC_GLCAASE: 4-Hydroxy Levamisole Glucuronide beta-glucuronidase | 4-Hydroxy Levamisole Glucuronide + H2O => 4-Hydroxy Levamisole (M1) + D-glucuronate | cytosol | - | 1005563.3.1874_56.peg | -
4OH_METH_GLC_GLCAASE: 4-Hydroxymethamphetamine Glucuronide beta-glucuronidase | 4-Hydroxymethamphetamine Glucuronide + H2O => 4-Hydroxymethamphetamine + D-glucuronate + H+ | cytosol | - | 1005563.3.1874_56.peg | -
4OH_PROPL_GLC_GLCAASE: 4-Hydroxypropranolol Glucuronide beta-glucuronidase | 4-Hydroxypropranolol Glucuronide + H2O => 4-Hydroxypropanolol + D-glucuronate | cytosol | - | 1005563.3.1874_56.peg | -
4OH_TRZ_GLC_GLCAASE: 4-Hydroxy Triazolam Glucuronide beta-glucuronidase | 4-Hydroxy Triazolam Glucuronide + H2O => 4-Hydroxytriazolam + D-glucuronate | cytosol | - | 1005563.3.1874_56.peg | -
4OH_VCZ_GLC_GLCAASE: 4-Hydroxyvoriconazole Glucuronide beta-glucuronidase | 4-Hydroxyvoriconazole Glucuronide + H2O => 4-Hydroxyvoriconazole + D-glucuronate + H+ | cytosol | - | 1005563.3.1874_56.peg | -
56DFURADH: Dihydrouracil Dehydrogenase (NADP) (5,6-dihydro-fluorouracil) | 5,6-Dihydro-5-fluorouracil + NADP+ <=> 5-Fluorouracil + H+ + NADPH | cytosol | - | 1005563.3.2425_36.peg | -
5OHFVSGLU_GLCAASE: 5-hydroxy-fluvastatin-glucuronide beta-glucuronidase | 5-hydroxy-fluvastatin-glucuronide + H2O => 5-hydroxy-fluvastatin + D-glucuronate | cytosol | - | 1005563.3.1874_56.peg | -
5OH_SULFP_GLC_GLCAASE: 5-Hydroxy-Sulfapyridine-O-Glucuronide beta-glucuronidase | 5-Hydroxy-Sulfapyridine-O-Glucuronide + H2O => 5-Hydroxy-Sulfapyridine + D-glucuronate + H+ | cytosol | - | 1005563.3.1874_56.peg | -
6BHGLZGLC_GLCAASE: 6-beta-OH-gliclazide-glucuronide beta-glucuronidase | 6-beta-OH-gliclazide-glucuronide + H2O => 6-beta-OH-gliclazide + D-glucuronate | cytosol | - | 1005563.3.1874_56.peg | -
6OHFVSGLU_GLCAASE: 6-hydroxy-fluvastatin-glucuronide beta-glucuronidase | 6-hydroxy-fluvastatin-glucuronide + H2O => 6-hydroxy-fluvastatin + D-glucuronate | cytosol | - | 1005563.3.1874_56.peg | -
7BHGLZ_GLCAASE: 7-beta-OH-gliclazide beta-glucuronidase | 7-beta-OH-gliclazide-glucuronide + H2O => 7-beta-OH-gliclazide + D-glucuronate | cytosol | - | 1005563.3.1874_56.peg | -
7OH_EFV_GLC_GLCAASE: 7-hydroxy-Efavirenz Glucuronide beta-glucuronidase | 7-hydroxy-Efavirenz Glucuronide + H2O => 7-hydroxy-Efavirenz + D-glucuronate + H+ | cytosol | - | 1005563.3.1874_56.peg | -
814DIOH_EFV_GLC_GLCAASE: 8 14-Dihydroxyefavirenz Glucuronide beta-glucuronidase | 8,14-Dihydroxyefavirenz Glucuronide + H2O => 8,14-Dihydroxyefavirenz + D-glucuronate + H+ | cytosol | - | 1005563.3.1874_56.peg | -
8OH_EFV_GLC_GLCAASE: 8-hydroxy-Efavirenz Glucuronide beta-glucuronidase | 8-hydroxy-Efavirenz Glucuronide + H2O => 8-hydroxy-Efavirenz + D-glucuronate + H+ | cytosol | - | 1005563.3.1874_56.peg | -
AC5ASAc: 5-aminosalicylic acid acetylation | 5-Aminosalicylic Acid (Mesalamine) + Acetyl-CoA => N-Acetyl-5-Aminosalicylic Acid + CoA | cytosol | - | 1005563.3.1741_48.peg | -
ACMPGLU_GLCAASE: Acetaminophen glucuronide beta-glucuronidase | Acetaminophen glucuronide + H2O => acetaminophen/ paracetamol + D-glucuronate | cytosol | - | 1005563.3.1874_56.peg | -
ACMP_GLC_GLCAASE: Acetaminophen Glucuronide beta-glucuronidase | Acetaminophen Glucuronide + H2O => acetaminophen/ paracetamol + D-glucuronate | cytosol | - | 1005563.3.1874_56.peg | -
AC_AMN_B_GLY_GLC_GLCAASE: Acetyl 4-Aminobenzoylglycine Glucuronide beta-glucuronidase | Acetyl 4-Aminobenzoylglycine Glucuronide + H2O => Acetyl 4-Aminobenzoylglycine + D-glucuronate | cytosol | - | 1005563.3.1874_56.peg | -
ALKP_R788epp: Glycerone Phosphate Phosphohydrolase (Fostamatinib), periplasmatic | O2 [periplasm] + R788 (Fostamatinib) [periplasm] => CO2 [periplasm] + H+ [cytosol] + phosphate [cytosol] + R406 [periplasm] | several | - | - | -
ALPZ_4OH_GLC_GLCAASE: 4-Hydroxyalprazolam Glucuronide beta-glucuronidase | 4-Hydroxyalprazolam Glucuronide + H2O => 4-Hydroxyalprazolam + D-glucuronate | cytosol | - | 1005563.3.1874_56.peg | -
ALPZ_AOH_GLC_GLCAASE: Alpha-Hydroxyalprazolam Glucuronide beta-glucuronidase | Alpha-Hydroxyalprazolam Glucuronide + H2O => Alpha-Hydroxyalprazolam + D-glucuronate | cytosol | - | 1005563.3.1874_56.peg | -
AM14_GLC_GLCAASE: Desmethylalfentanil Glucuronide (AM14 Glucuronide) beta-glucuronidase | Desmethylalfentanil Glucuronide (AM14 Glucuronide) + H2O => Desmethylalfentanil (AM14) + D-glucuronate + H+ | cytosol | - | 1005563.3.1874_56.peg | -
AM1CGLC_GLCAASE: AM1c-glucuronide (cyclosporine) beta-glucuronidase | AM1c-glucuronide (cyclosporine) + H2O => AM1c (cyclosporine) + D-glucuronate | cytosol | - | 1005563.3.1874_56.peg | -
AM5_GLC_GLCAASE: N-(4-Hydroxyphenyl)Propanamide Glucuronide (AM5 Glucuronide) beta-glucuronidase | N-(4-Hydroxyphenyl)Propanamide Glucuronide (AM5 Glucuronide) + H2O => N-(4-Hydroxyphenyl)Propanamide (AM5) + D-glucuronate + H+ | cytosol | - | 1005563.3.1874_56.peg | -
AM6_GLC_GLCAASE: Desmethylnoralfentanil Glucuronide (AM6 Glucuronide) beta-glucuronidase | Desmethylnoralfentanil Glucuronide (AM6 Glucuronide) + H2O => Desmethylnoralfentanil (AM6) + D-glucuronate + H+ | cytosol | - | 1005563.3.1874_56.peg | -
AMIO_C_GLC_GLCAASE: Carboxylamiodarone Glucuronide (M19) beta-glucuronidase | Carboxylamiodarone Glucuronide (M19) + H2O => Carboxylamiodarone (M12) + D-glucuronate + H+ | cytosol | - | 1005563.3.1874_56.peg | -
AMIO_GLC_GLCAASE: Amiodarone Glucuronide (M16) beta-glucuronidase | Amiodarone Glucuronide (M16) + H2O => Amiodarone + D-glucuronate + H+ | cytosol | - | 1005563.3.1874_56.peg | -
AMNTD_M6_GLC_GLCAASE: Amantadine M6 Glucuronide beta-glucuronidase | Amantadine M6 Glucuronide + H2O => Oxidation Product Of M3 M6 + D-glucuronate | cytosol | - | 1005563.3.1874_56.peg | -
AMN_B_GLY_GLC_GLCAASE: 4-Aminobenzoylglycine Glucuronide beta-glucuronidase | 4-Aminobenzoylglycine Glucuronide + H2O => 4-Aminobenzoylglycine + D-glucuronate | cytosol | - | 1005563.3.1874_56.peg | -
ATVACYLGLUC_GLCAASE: atorvastatin-acyl-glucuronide / G2 beta-glucuronidase | atorvastatin-acyl-glucuronide / G2 => atorvastatin-lactone + D-glucuronate | cytosol | - | 1005563.3.1874_56.peg | -
ATVETHGLUC_GLCAASE: atorvastatin-ether-glucuronide -G1 beta-glucuronidase | atorvastatin-ether-glucuronide -G1 + 2 H2O => atorvastatin-acid + 2 D-glucuronate | cytosol | - | 1005563.3.1874_56.peg | -
ATVLACGLUC_GLCAASE: atorvastatin-lactone-ether-glucuronide / G3 beta-glucuronidase | atorvastatin-lactone-ether-glucuronide / G3 + H2O => atorvastatin-lactone + D-glucuronate | cytosol | - | 1005563.3.1874_56.peg | -
BHPM_GLC_GLCAASE: Bis-(P-Hydroxy-Phenyl)-Pyridyl-2-Methane Glucuronide beta-glucuronidase | Bis-(P-Hydroxy-Phenyl)-Pyridyl-2-Methane Glucuronide + H2O => (Bis-(P-Hydroxyphenyl)-Pyridyl-2-Methane + D-glucuronate + H+ | cytosol | - | 1005563.3.1874_56.peg | -
BILR_M10_GLCAASE: BILR M10 beta-glucuronidase | BILR M10 + H2O => BILR 355 + D-glucuronate + H+ | cytosol | - | 1005563.3.1874_56.peg | -
BILR_M12_GLCAASE: BILR M12 beta-glucuronidase | BILR M12 + H2O => BILR M7 + D-glucuronate + H+ | cytosol | - | 1005563.3.1874_56.peg | -
BILR_M15_GLCAASE: BILR M15 beta-glucuronidase | BILR M15 + H2O => BILR M14 + D-glucuronate + H+ | cytosol | - | 1005563.3.1874_56.peg | -
BILR_M16_GLCAASE: BILR M16 beta-glucuronidase | BILR M16 + H2O => BILR 355 + D-glucuronate + H+ | cytosol | - | 1005563.3.1874_56.peg | -
BSN_GLC_GLCAASE: Bosentan Glucuronide beta-glucuronidase | Bosentan Glucuronide + H2O => Bosentan + D-glucuronate + H+ | cytosol | - | 1005563.3.1874_56.peg | -
BZ_GLC_GLCAASE: Benzoic Acid Glucuronide beta-glucuronidase | Benzoic Acid Glucuronide + H2O => benzoate + D-glucuronate + H+ | cytosol | - | 1005563.3.1874_56.peg | -
CARIBUP_S_GLCAASE: S-carboxy ibuprofen beta-glucuronidase | S-carboxy ibuprofen glucuronide + H2O => S-carboxy ibuprofen + D-glucuronate + H+ | cytosol | - | 1005563.3.1874_56.peg | -
CBZ_GLC_GLCAASE: Carbamazepine Glucuronide beta-glucuronidase | Carbamazepine Glucuronide + H2O => Carbamazepine + D-glucuronate | cytosol | - | 1005563.3.1874_56.peg | -
CCOuqpp: Cytochrome Cbb3 oxidase (Ubiquinol), periplasmatic | 4 H+ [cytosol] + 0.5 O2 [cytosol] + Ubiquinol-8 [cytosol] => H2O [cytosol] + 4 H+ [periplasm] + Ubiquinone-8 [cytosol] | several | - | - | -
CD6168_GLC_GLCAASE: CD6168 Glucuronide beta-glucuronidase | CD6168 Glucuronide + H2O => CD6168 + D-glucuronate + 2 H+ | cytosol | - | 1005563.3.1874_56.peg | -
CHLPHNCL_GLC_GLCAASE: Chloramphenicol 3-Glucuronide beta-glucuronidase | Chloramphenicol 3-Glucuronide + H2O => Chloramphenicol + D-glucuronate | cytosol | - | 1005563.3.1874_56.peg | -
CLCXB_C_GLC_GLCAASE: Carboxycelecoxib Glucuronide beta-glucuronidase | Carboxycelecoxib Glucuronide + H2O => Carboxycelecoxib + D-glucuronate + H+ | cytosol | - | 1005563.3.1874_56.peg | -
CLCXB_GLC_GLCAASE: Celecoxib Glucuronide beta-glucuronidase | Celecoxib Glucuronide + H2O => Celecoxib + D-glucuronate | cytosol | - | 1005563.3.1874_56.peg | -
CLOBI_GLC_GLCAASE: Clopidogrel Acyl-Beta-D-Glucuronide beta-glucuronidase | Clopidogrel Acyl-Beta-D-Glucuronide + H2O => Clopidogrel Carboxylic Acid + D-glucuronate | cytosol | - | 1005563.3.1874_56.peg | -
CVM1GLUC_GLCAASE: cerivastatin-M1-glucuronide beta-glucuronidase | cerivastatin-M1-glucuronide + H2O => cerivastatin-M1 + D-glucuronate | cytosol | - | 1005563.3.1874_56.peg | -
CVM23GLUC_GLCAASE: cerivastatin-M23-glucuronide beta-glucuronidase | cerivastatin-M23-glucuronide + H2O => cerivastatin-M23 + D-glucuronate | cytosol | - | 1005563.3.1874_56.peg | -
DAA_GLC_GLCAASE: Deaminated Amiodarone Glucuronide (M14) beta-glucuronidase | Deaminated Amiodarone Glucuronide (M14) + H2O => Deaminated Amiodarone (M5) + D-glucuronate | cytosol | - | 1005563.3.1874_56.peg | -
DCF_GLC_GLCAASE: Diclofenac Acyl Glucuronide beta-glucuronidase | Diclofenac Acyl Glucuronide + H2O => Diclofenac + D-glucuronate + H+ | cytosol | - | 1005563.3.1874_56.peg | -
DDEA_GLC_GLCAASE: Di-N-Desethylamiodarone Glucuronide Conjugate (DDEA_Glc) beta-glucuronidase | Di-N-Desethylamiodarone Glucuronide Conjugate (DDEA_Glc) + H2O => Di-N-Desethylamiodarone (DDEA) + D-glucuronate | cytosol | - | 1005563.3.1874_56.peg | -
DES_ASTZL_GLC_GLCAASE: Desmethylastemozole Glucuronide beta-glucuronidase | Desmethylastemozole Glucuronide + H2O => Desmethylastemizole + D-glucuronate | cytosol | - | 1005563.3.1874_56.peg | -
DIGOXIN_GLC_GLCAASE: Digoxin 16-Glucuronide beta-glucuronidase | Digoxin 16-Glucuronide + H2O => Digoxin + D-glucuronate + H+ | cytosol | - | 1005563.3.1874_56.peg | -
DLB_GLC_GLCAASE: Deleobuvir Glucuronide beta-glucuronidase | Deleobuvir Glucuronide + H2O => Deleobuvir + D-glucuronate + 2 H+ | cytosol | - | 1005563.3.1874_56.peg | -
DNPZ_M11_GLCAASE: Donepezil Metabolite M11 beta-glucuronidase | Donepezil Metabolite M11 + H2O => 6-O-Desmethyldonepezil + D-glucuronate | cytosol | - | 1005563.3.1874_56.peg | -
DNPZ_M12_GLCAASE: Donepezil Metabolite M12 beta-glucuronidase | Donepezil Metabolite M12 + H2O => 5-O-Desmethyl Donepezil + D-glucuronate | cytosol | - | 1005563.3.1874_56.peg | -
DNPZ_M13_GLCAASE: Donepezil Metabolite M13 beta-glucuronidase | Donepezil Metabolite M13 + H2O => Donepezil Metabolite M9 + D-glucuronate | cytosol | - | 1005563.3.1874_56.peg | -
DNPZ_M14_GLCAASE: Donepezil Metabolite M14 beta-glucuronidase | Donepezil Metabolite M14 + H2O => Donepezil Metabolite M9 + D-glucuronate | cytosol | - | 1005563.3.1874_56.peg | -
DOH_ETR_GLC_GLCAASE: Etravarine Dihydroxylated Glucuronide beta-glucuronidase | Etravarine Dihydroxylated Glucuronide + H2O => Etravarine Dihydroxylated (M4, M5, M6) + D-glucuronate + H+ | cytosol | - | 1005563.3.1874_56.peg | -
DOH_VCZ_GLC_GLCAASE: Dihydroxyvoriconazole Glucuronide beta-glucuronidase | Dihydroxyvoriconazole Glucuronide + H2O => Dihydroxyvoriconazole + D-glucuronate + H+ | cytosol | - | 1005563.3.1874_56.peg | -
DXO_GLC_GLCAASE: Dextrorphan O-Glucuronide beta-glucuronidase | Dextrorphan O-Glucuronide + H2O => Dextrorphan + D-glucuronate + H+ | cytosol | - | 1005563.3.1874_56.peg | -
EFV_GLC_GLCAASE: Efavirenz Glucuronide beta-glucuronidase | Efavirenz Glucuronide + H2O => Efavirenz + D-glucuronate + H+ | cytosol | - | 1005563.3.1874_56.peg | -
ELTR_GLC_GLCAASE: Eltrombopag Glucuronide (M2) beta-glucuronidase | Eltrombopag Glucuronide (M2) + H2O => Eltrombopag + D-glucuronate + H+ | cytosol | - | 1005563.3.1874_56.peg | -
ELTR_M4_GLCAASE: Eltrombopag M4 (Glucuronide Conjugate) beta-glucuronidase | Eltrombopag M4 (Glucuronide Conjugate) + H2O => D-glucuronate + H+ + Sb_Y (Intermediate Of M4) | cytosol | - | 1005563.3.1874_56.peg | -
ESTRADIOLGLC_GLCAASE: Estradiol-17-glucuronide beta-glucuronidase | 17beta-estradiol 3-glucosiduronic acid + H2O => Estradiol c + D-glucuronate + H+ | cytosol | - | 1005563.3.1874_56.peg | -
ESTRIOLGLC_GLCAASE: Estriol-16-glucuronide beta-glucuronidase | 16-Glucuronide-estriol + H2O => Estriol c + D-glucuronate + H+ | cytosol | - | 1005563.3.1874_56.peg | -
ESTRONEGLC_GLCAASE: Estrone-3-glucuronide beta-glucuronidase | estrone 3-glucosiduronic acid + H2O => Estrone cytosol + D-glucuronate + H+ | cytosol | - | 1005563.3.1874_56.peg | -
EZTMB_GLC_GLCAASE: Ezetimibe Glucuronide beta-glucuronidase | Ezetimibe Glucuronide + H2O => Ezetimibe + D-glucuronate | cytosol | - | 1005563.3.1874_56.peg | -
FCSND: Cytosine Deaminase (5-Fluorocytosine) | 5-Fluorocytosine + H2O + H+ => 5-Fluorouracil + Ammonium | cytosol | - | 1005563.3.386.peg | -
FCSNDepp: Cytosine Deaminase (5-Fluorocytosine), periplasmatic | 5-Fluorocytosine + H2O + H+ => 5-Fluorouracil + Ammonium | periplasm | - | - | -
FVSGLUC_GLCAASE: fluvstatin-glucuronide beta-glucuronidase | fluvstatin-glucuronide + H2O => fluvastatin + D-glucuronate | cytosol | - | 1005563.3.1874_56.peg | -
FVSTETGLU_GLCAASE: des-isopropyl-dihydro-fluvastatin-tetranor-glucuronide beta-glucuronidase | des-isopropyl-dihydro-fluvastatin-tetranor-glucuronide + H2O => des-isopropyl-dihydro-fluvastatin-tetranor + D-glucuronate | cytosol | - | 1005563.3.1874_56.peg | -
GLTMN_GLC_GLCAASE: Galantamine Glucuronide beta-glucuronidase | Galantamine Glucuronide + H2O => D-glucuronate + Galantamine | cytosol | - | 1005563.3.1874_56.peg | -
GMFL_GLC_GLCAASE: Gemfibrozil 1-O-Beta-Glucuronide beta-glucuronidase | Gemfibrozil 1-O-Beta-Glucuronide + H2O => D-glucuronate + Gemfibrozil + H+ | cytosol | - | 1005563.3.1874_56.peg | -
GMFL_MIII_GLC_GLCAASE: M3 Glucuronide beta-glucuronidase | M3 Glucuronide + H2O => D-glucuronate + Gemfibrozil M3 (Benzoic Acid Metabolite) + H+ | cytosol | - | 1005563.3.1874_56.peg | -
GMFL_MII_GLC_GLCAASE: M2 Glucuronide beta-glucuronidase | M2 Glucuronide + H2O => D-glucuronate + Gemfibrozil M2 (Benzyl Alcohol Metabolite) + H+ | cytosol | - | 1005563.3.1874_56.peg | -
GMFL_MI_GLC_GLCAASE: M1 Glucuronide beta-glucuronidase | M1 Glucuronide + H2O => D-glucuronate + Gemfibrozil M1 (4-Ring Hydroxylated Metabolite) + H+ | cytosol | - | 1005563.3.1874_56.peg | -
GTACMP_GLCAASE: glucuronide-thiomethyl-acetaminophen conjugate beta-glucuronidase | glucuronide-thiomethyl-acetaminophen conjugate + H2O => D-glucuronate + thiomethyl-conjugate-acetaminophen | cytosol | - | 1005563.3.1874_56.peg | -
HKtpp: H+/K+ Gastric/Non-Gastric P-ATPase And ABC ATPase, periplasmatic | ATP [cytosol] + H2O [cytosol] + potassium [periplasm] => ADP [cytosol] + H+ [periplasm] + potassium [cytosol] + phosphate [cytosol] | several | 3.6.3.10, 3.6.3.12 | - | -
HST_37_DIGLC_GLCAASE: Hesperetin 3 7-Diglucuronide beta-glucuronidase | H2O + Hesperetin 3,7-Diglucuronide => D-glucuronate + Hesperetin 7-O-Glucuronide (Aglycone Of Hesperidin) | cytosol | - | 1005563.3.1874_56.peg | -
HST_7_GLC_GLCAASE: Hesperetin 7-O-Glucuronide (Aglycone Of Hesperidin) beta-glucuronidase | H2O + Hesperetin 7-O-Glucuronide (Aglycone Of Hesperidin) => D-glucuronate + Hesperetin | cytosol | - | 1005563.3.1874_56.peg | -
HST_37_DIGLC_GLCAASE2: Hesperetin 3 7-Diglucuronide beta-glucuronidase | H2O + Hesperetin 3,7-Diglucuronide => D-glucuronate + Hesperetin 3-O-Glucuronide (Aglycone Of Hesperidin) | cytosol | - | 1005563.3.1874_56.peg | -
HST_3_GLC_GLCAASE: Hesperetin 3-O-Glucuronide (Aglycone Of Hesperidin) beta-glucuronidase | H2O + Hesperetin 3-O-Glucuronide (Aglycone Of Hesperidin) => D-glucuronate + Hesperetin | cytosol | - | 1005563.3.1874_56.peg | -
HST_3GLC_7S_GLCAASE: Hesperetin 3-O-Glucuronide 7-Sulfate beta-glucuronidase | H2O + Hesperetin 3-O-Glucuronide 7-Sulfate => D-glucuronate + H+ + Hesperetin 7-O-Sulfate | cytosol | - | 1005563.3.1874_56.peg | -
HST_7GLC_3S_GLCAASE: Hesperetin 7-O-Glucuronide 3-Sulfate beta-glucuronidase | H2O + Hesperetin 7-O-Glucuronide 3-Sulfate => D-glucuronate + H+ + Hesperetin 3-O-Sulfate | cytosol | - | 1005563.3.1874_56.peg | -
IBUPGLUC_GLCAASE: ibuprofen acyl glucuronide beta-glucuronidase | H2O + ibuprofen acyl glucuronide => D-glucuronate + H+ + ibuprofen-S | cytosol | - | 1005563.3.1874_56.peg | -
IMN_GLC_GLCAASE: Indomethacin Glucuronide beta-glucuronidase | H2O + Indomethacin Glucuronide => D-glucuronate + H+ + Indomethacin | cytosol | - | 1005563.3.1874_56.peg | -
INV_M1_GLCAASE: Indanyl Glucuronide M1 beta-glucuronidase | H2O + Indanyl Glucuronide M1 => D-glucuronate + H+ + Indinavir | cytosol | - | 1005563.3.1874_56.peg | -
ISNZDAc: 5-aminosalicylic acid acetylation | Acetyl-CoA + Isoniazid <=> N-Acetylisoniazid + CoA | cytosol | - | 1005563.3.1741_48.peg | -
ISOSORBIDE_5MN_GLC_GLCAASE: Isosorbide 5-Mononitrate 2-Beta-D-Glucuronide beta-glucuronidase | H2O + Isosorbide 5-Mononitrate 2-Beta-D-Glucuronide => D-glucuronate + Isosorbide 5-Mononitrate | cytosol | - | 1005563.3.1874_56.peg | -
KPROFEN_GLC_GLCAASE: Ketoprofen Glucuronide beta-glucuronidase | H2O + Ketoprofen Glucuronide => D-glucuronate + H+ + Ketoprofen (2-(3-Benzoylphenyl)Propionic Acid) | cytosol | - | 1005563.3.1874_56.peg | -
LSTN1GLUC_GLCAASE: Losartan-N1-glucuronide beta-glucuronidase | H2O + Losartan-N1-glucuronide => D-glucuronate + H+ + Losartan | cytosol | - | 1005563.3.1874_56.peg | -
LSTNM4_GLCAASE: Losartan-M4 (glucuronide derivative) beta-glucuronidase | H2O + Losartan-M4 (glucuronide derivative) => D-glucuronate + H+ + Losartan-E3174/ losartan-M6 | cytosol | - | 1005563.3.1874_56.peg | -
LSTNM7_GLCAASE: Losartan-N2-glucuronide / Losartan-M7 beta-glucuronidase | H2O + Losartan-N2-glucuronide / Losartan-M7 => D-glucuronate + H+ + Losartan | cytosol | - | 1005563.3.1874_56.peg | -
MDZGLC_GLCAASE: Midazolam-glucuronide beta-glucuronidase | H2O + Midazolam-Glucuronide => D-glucuronate + H+ + Midazolam | cytosol | - | 1005563.3.1874_56.peg | -
MDZ_GLC_GLCAASE: Midazolam Glucuronide beta-glucuronidase | H2O + Midazolam Glucuronide => D-glucuronate + Midazolam | cytosol | - | 1005563.3.1874_56.peg | -
MISO_GLC_GLCAASE: Misonidazole Glucuronide beta-glucuronidase | H2O + Misonidazole Glucuronide => D-glucuronate + Misonidazole | cytosol | - | 1005563.3.1874_56.peg | -
MRPHN_3GLC_GLCAASE: Morphine 3-Glucuronide beta-glucuronidase | H2O + Morphine 3-Glucuronide => D-glucuronate + H+ + Morphine | cytosol | - | 1005563.3.1874_56.peg | -
MRPHN_6GLC_GLCAASE: Morphine 6-Glucuronide beta-glucuronidase | H2O + Morphine 6-Glucuronide => D-glucuronate + H+ + Morphine | cytosol | - | 1005563.3.1874_56.peg | -
MTZ_GLC_GLCAASE: Metronidazole Beta-D-Glucuronide beta-glucuronidase | H2O + Metronidazole Beta-D-Glucuronide => D-glucuronate + Metronidazole | cytosol | - | 1005563.3.1874_56.peg | -
NSLDP_M5_GLC_GLCAASE: Nisoldipine (M5) Glucuronide beta-glucuronidase | H2O + Nisoldipine (M5) Glucuronide => D-glucuronate + H+ + Nisoldipine (M5) | cytosol | - | 1005563.3.1874_56.peg | -
NVERP_GLC_GLCAASE: Norverapamil Glucuronide beta-glucuronidase | H2O + H+ + Norverapamil Glucuronide => D-glucuronate + Norverapamil | cytosol | - | 1005563.3.1874_56.peg | -
NVERPtepp: beta-glucuronidase reaction product export Norverapamil, periplasmatic | Norverapamil [cytosol] => Norverapamil [periplasm] | several | - | - | -
N_OH_PHTN_GLC_GLCAASE: N-Hydroxylated Phenacetin Glucuronide beta-glucuronidase | N-Hydroxylated Phenacetin Glucuronide + H2O => N-Hydroxylated Phenacetin + D-glucuronate | cytosol | - | 1005563.3.1874_56.peg | -
ODSM_EGLTMN_GLC_GLCAASE: O-Desmethylepigalantamine Glucuronide beta-glucuronidase | H2O + O-Desmethylepigalantamine Glucuronide => D-glucuronate + O-Desmethylepigalantamine | cytosol | - | 1005563.3.1874_56.peg | -
ODSM_GLTMN_GLC_GLCAASE: O-Desmethylgalantamine Glucuronide beta-glucuronidase | H2O + O-Desmethylgalantamine Glucuronide => D-glucuronate + O-Desmethylgalantamine | cytosol | - | 1005563.3.1874_56.peg | -
OH_ETR_GLC_GLCAASE: Etravarine Monohydroxylated Glucuronide (M7) beta-glucuronidase | H2O + Etravarine Monohydroxylated Glucuronide (M7) => D-glucuronate + H+ + Etravarine Monohydroxylated (M1, M2, M3) | cytosol | - | 1005563.3.1874_56.peg | -
OH_PBL_GLC_GLCAASE: Phenobarbital O-Glucuronide beta-glucuronidase | H2O + Phenobarbital O-Glucuronide => D-glucuronate + P-Hydroxyphenobarbital | cytosol | - | 1005563.3.1874_56.peg | -
PHPPA_GLC_GLCAASE: 3-(3-Hydroxyphenyl)Propionate Glucuronide beta-glucuronidase | H2O + 3-(3-Hydroxyphenyl)Propionate Glucuronide => D-glucuronate + p-hydroxyphenylpropionic acid | cytosol | - | 1005563.3.1874_56.peg | -
PHTN_GLC_GLCAASE: Phenacetin Glucuronide beta-glucuronidase | H2O + Phenacetin Glucuronide => N-Hydroxylated Phenacetin + D-glucuronate | cytosol | - | 1005563.3.1874_56.peg | -
PROB_GLC_GLCAASE: Probenecid Acyl Beta-D-Glucuronide beta-glucuronidase | H2O + Probenecid Acyl Beta-D-Glucuronide => D-glucuronate + H+ + Probenecid | cytosol | - | 1005563.3.1874_56.peg | -
PRONT_GLC_GLCAASE: Prontosil Glucuronide beta-glucuronidase | H2O + Prontosil Glucuronide => D-glucuronate + Prontosil | cytosol | - | 1005563.3.1874_56.peg | -
PROPL_GLC_GLCAASE: Propranolol Glucuronide beta-glucuronidase | H2O + Propranolol Glucuronide => D-glucuronate + Propranolol | cytosol | - | 1005563.3.1874_56.peg | -
PRX_MII_GLC_GLCAASE: Paroxetine Mii Glucuronide beta-glucuronidase | H2O + Paroxetine Mii Glucuronide => D-glucuronate + H+ + Paroxetine Mii | cytosol | - | 1005563.3.1874_56.peg | -
PRX_MI_GLC_GLCAASE: Paroxetine Mi Glucuronide beta-glucuronidase | H2O + Paroxetine Mi Glucuronide => D-glucuronate + H+ + Paroxetine Mi | cytosol | - | 1005563.3.1874_56.peg | -
PTVSTGLUC_GLCAASE: pitavastatin-glucuronide beta-glucuronidase | 2 H2O + pitavastatin-glucuronide => 2 D-glucuronate + 2 H+ + pitavastatin | cytosol | - | 1005563.3.1874_56.peg | -
PVSGLUC_GLCAASE: pravastatin glucuronide beta-glucuronidase | H2O + pravastatin glucuronide => D-glucuronate + pravastatin | cytosol | - | 1005563.3.1874_56.peg | -
R406_GLC_GLCAASE: Lactam N-Glucuronide Of R406 beta-glucuronidase | H2O + Lactam N-Glucuronide Of R406 => D-glucuronate + H+ + R406 | cytosol | - | 1005563.3.1874_56.peg | -
R529_GLC_GLCAASE: Glucuronide R529 beta-glucuronidase | H2O + Glucuronide R529 => D-glucuronate + H+ + R529 | cytosol | - | 1005563.3.1874_56.peg | -
REGFNB_GLC_GLCAASE: Regorafenib-glucuronide beta-glucuronidase | H2O + regorafenib-N-ß-glucuronide => D-glucuronate + H+ + Regorafenib | cytosol | - | 1005563.3.1874_56.peg | -
REP_GLC_GLCAASE: Repaglinide Acyl-Beta-D-Glucuronide beta-glucuronidase | H2O + Repaglinide Acyl-Beta-D-Glucuronide => D-glucuronate + H+ + Repaglinide | cytosol | - | 1005563.3.1874_56.peg | -
RPN_104557_CB_GLC_GLCAASE: SKF 104557 Carbamyl Glucuronide beta-glucuronidase | H2O + SKF 104557 Carbamyl Glucuronide => CO2 + D-glucuronate + H+ + SKF 104557 (N-Despropyl Ropinirole) | cytosol | - | 1005563.3.1874_56.peg | -
RPN_96990_GLC_GLCAASE: SKF 96990 Glucuronide beta-glucuronidase | H2O + SKF 96990 Glucuronide => D-glucuronate + SKF 96990 | cytosol | - | 1005563.3.1874_56.peg | -
RPN_OH_GLC_GLCAASE: SKF 89124 Glucuronide beta-glucuronidase | H2O + SKF 89124 Glucuronide => D-glucuronate + Hydroxy Ropinirole | cytosol | - | 1005563.3.1874_56.peg | -
RSVGLUC_GLCAASE: rosuvastatin-glucuronide beta-glucuronidase | 2 H2O + rosuvastatin-glucuronide => 2 D-glucuronate + 2 H+ + rosuvastatin | cytosol | - | 1005563.3.1874_56.peg | -
R_6OH_WARF_GLC_GLCAASE: R-6-Hydroxywarfarin Glucuronate beta-glucuronidase | R-6-Hydroxywarfarin Glucuronate + H2O => R-6-Hydroxywarfarin + D-glucuronate + 2 H+ | cytosol | - | 1005563.3.1874_56.peg | -
R_7OH_WARF_GLC_GLCAASE: R-7-Hydroxy Warfarin Glucuronate beta-glucuronidase | R-7-Hydroxy Warfarin Glucuronate + H2O => R-7-Hydroxywarfarin + D-glucuronate + 2 H+ | cytosol | - | 1005563.3.1874_56.peg | -
R_8OH_WARF_GLC_GLCAASE: R-8-Hydroxywarfarin Glucuronate beta-glucuronidase | R-8-Hydroxywarfarin Glucuronate + H2O => R-8-Hydroxywarfarin + D-glucuronate + 2 H+ | cytosol | - | 1005563.3.1874_56.peg | -
SCH_488128_GLCAASE: SCH 488128 beta-glucuronidase | H2O + SCH 488128 => Ezetimibe + D-glucuronate | cytosol | - | 1005563.3.1874_56.peg | -
SCH_57871_GLC_GLCAASE: SCH 57871 Glucuronide beta-glucuronidase | H2O + SCH 57871 Glucuronide => D-glucuronate + SCH 57871 | cytosol | - | 1005563.3.1874_56.peg | -
SELRdmqpp: Selenate reductase (2-demethylmenaquinone), periplasmatic | 2-Demethylmenaquinol 8 [cytosol] + selenate [periplasm] => 2-Demethylmenaquinone 8 [cytosol] + H2O [periplasm] + selenite [periplasm] | several | - | - | -
SELRmqpp: Selenate reductase (Menaquinol), periplasmatic | Menaquinol 8 [cytosol] + selenate [periplasm] => H2O [periplasm] + Menaquinone 8 [cytosol] + selenite [periplasm] | several | - | - | -
SFND_1689_GLC_GLCAASE: Nw 1689 Acyl Glucuronide beta-glucuronidase | H2O + Nw 1689 Acyl Glucuronide => D-glucuronate + H+ + Nw 1689 (N-Dealkylated Safinamide) | cytosol | - | 1005563.3.1874_56.peg | -
SFTZ_GLC_GLCAASE: Sulfathiazole Glucuronide beta-glucuronidase | H2O + Sulfathiazole Glucuronide => D-glucuronate + Sulfathiazole | cytosol | - | 1005563.3.1874_56.peg | -
SIMVGLUC_GLCAASE: simvastatin-acyl-glucuronide beta-glucuronidase | H2O + simvastatin-acyl-glucuronide => D-glucuronate + H+ + simvastatin dihydroxy acid form | cytosol | - | 1005563.3.1874_56.peg | -
SMAP_GLC_GLCAASE: 2-Sulfamoylacetylphenol Glucuronide beta-glucuronidase | H2O + 2-Sulfamoylacetylphenol Glucuronide => D-glucuronate + H+ + 2-Sulfamoylacetylphenol | cytosol | - | 1005563.3.1874_56.peg | -
SN38G_GLCAASE: SN38 glucuronide beta-glucuronidase | H2O + SN38 glucuronide => D-glucuronate + H+ + SN-38 | cytosol | - | 1005563.3.1874_56.peg | -
SPZ_GLC_GLCAASE: Sulfinpyrazone Glucuronide beta-glucuronidase | H2O + Sulfinpyrazone Glucuronide => D-glucuronate + Sulfinpyrazone | cytosol | - | 1005563.3.1874_56.peg | -
SPZ_SFN_GLC_GLCAASE: Sulfinpyrazone Sulfone Glucuronide beta-glucuronidase | H2O + Sulfinpyrazone Sulfone Glucuronide => D-glucuronate + Sulfinpyrazone Sulfone | cytosol | - | 1005563.3.1874_56.peg | -
STG_M3_GLCAASE: Sitagliptin M3 (Ether Glucuronide Conjugate Of A Hydroxylated Derivative) beta-glucuronidase | H2O + Sitagliptin M3 (Ether Glucuronide Conjugate Of A Hydroxylated Derivative) => D-glucuronate + Sitagliptin | cytosol | - | 1005563.3.1874_56.peg | -
STG_M4_GLCAASE: Sitagliptin M4 (N-Carbomyl Glucuronide Conjugate) beta-glucuronidase | H2O + H+ + Sitagliptin M4 (N-Carbomyl Glucuronide Conjugate) => CO2 + D-glucuronate + Sitagliptin | cytosol | - | 1005563.3.1874_56.peg | -
S_4OH_WARF_GLC_GLCAASE: S-4-Hydroxywarfarin Glucuronate beta-glucuronidase | S-4-Hydroxywarfarin Glucuronate + H2O => S-4-Hydroxywarfarin + D-glucuronate + 2 H+ | cytosol | - | 1005563.3.1874_56.peg | -
S_6OH_WARF_GLC_GLCAASE: S-6-Hydroxywarfarin Glucuronate beta-glucuronidase | S-6-Hydroxywarfarin Glucuronate + H2O => S-6-Hydroxywarfarin + D-glucuronate + 2 H+ | cytosol | - | 1005563.3.1874_56.peg | -
TAT_GLCAASE: N-(2-Methyl-3-Chlorophenyl)-Anthranilic Acid beta-glucuronidase | H2O + N-(2-Methyl-3-Chlorophenyl)-Anthranilic Acid => D-glucuronate + H+ + Tolfenamic Acid | cytosol | - | 1005563.3.1874_56.peg | -
TGZ_GLC_GLCAASE: Troglitazone Glucuronide beta-glucuronidase | H2O + Troglitazone Glucuronide => D-glucuronate + Troglitazone | cytosol | - | 1005563.3.1874_56.peg | -
THD2pp: NAD(P) transhydrogenase, periplasmatic | 2 H+ [periplasm] + NADH [cytosol] + NADP+ [cytosol] => 2 H+ [cytosol] + NAD+ [cytosol] + NADPH [cytosol] | several | 1.6.1.1 | - | -
TLF_A_M1_GLCAASE: N-(2-Hydroxymethyl-3-Chlorophenyl)-Anthranilic Acid beta-glucuronidase | H2O + N-(2-Hydroxymethyl-3-Chlorophenyl)-Anthranilic Acid => D-glucuronate + H+ + Tolfenamic Acid 2 | cytosol | - | 1005563.3.1874_56.peg | -
TLF_A_M2_GLCAASE: N-(2-Hydroxymethyl-3-Chloro-4-Hydroxyphenyl)-Anthranilic Acid beta-glucuronidase | H2O + N-(2-Hydroxymethyl-3-Chloro-4-Hydroxyphenyl)-Anthranilic Acid => D-glucuronate + H+ + Tolfenamic Acid 2A | cytosol | - | 1005563.3.1874_56.peg | -
TLF_A_M3_GLCAASE: N-(2-Formyl-3-Chlorophenyl) Anthranilic Acid beta-glucuronidase | H2O + N-(2-Formyl-3-Chlorophenyl) Anthranilic Acid => D-glucuronate + H+ + Tolfenamic Acid 3 | cytosol | - | 1005563.3.1874_56.peg | -
TLF_A_M4A_GLCAASE: Tolfenamic Acid M4A beta-glucuronidase | H2O + Tolfenamic Acid M4A => D-glucuronate + H+ + Tolfenamic Acid 1A | cytosol | - | 1005563.3.1874_56.peg | -
TLF_A_M4_GLCAASE: N-(2-Methyl-3- Chloro-4-Hydroxyphenyl)-Anthranilic Acid beta-glucuronidase | H2O + N-(2-Methyl-3- Chloro-4-Hydroxyphenyl)-Anthranilic Acid => D-glucuronate + H+ + Tolfenamic Acid 1A | cytosol | - | 1005563.3.1874_56.peg | -
TLF_A_M5A_GLCAASE: Tolfenamic Acid M5A beta-glucuronidase | H2O + Tolfenamic Acid M5A => D-glucuronate + Tolfenamic Acid 1B | cytosol | - | 1005563.3.1874_56.peg | -
TLF_A_M5B_GLCAASE: Tolfenamic Acid M5B beta-glucuronidase | H2O + Tolfenamic Acid M5B => D-glucuronate + N-(2-Methyl-3-Chloro-5-Hydroxyphenyl)-Anthranilic Acid | cytosol | - | 1005563.3.1874_56.peg | -
TLF_A_M5_GLCAASE: N-(2-Methyl-3-Chloro-5-Hydroxyphenyl)-Anthranilic Acid beta-glucuronidase | H2O + N-(2-Methyl-3-Chloro-5-Hydroxyphenyl)-Anthranilic Acid => D-glucuronate + H+ + Tolfenamic Acid 1B | cytosol | - | 1005563.3.1874_56.peg | -
TLF_A_M6_GLCAASE: N-(2-Carboxy-3-Chlorophenyl)-Anthranilic Acid beta-glucuronidase | H2O + N-(2-Carboxy-3-Chlorophenyl)-Anthranilic Acid => D-glucuronate + H+ + Tolfenamic Acid 4 | cytosol | - | 1005563.3.1874_56.peg | -
TLF_A_M9_GLCAASE: N-(2-Methyl-3-Chloro-4-Metoxyphenyl)-Anthranilic Acid beta-glucuronidase | H2O + N-(2-Methyl-3-Chloro-4-Metoxyphenyl)-Anthranilic Acid => D-glucuronate + H+ + Tolfenamic Acid 1X | cytosol | - | 1005563.3.1874_56.peg | -
TLMS_GLC_GLCAASE: Telmisartan Glucuronide beta-glucuronidase | H2O + Telmisartan Glucuronide => D-glucuronate + H+ + Telmisartan | cytosol | - | 1005563.3.1874_56.peg | -
TOLCP_AC_GLC_GLCAASE: Tolcapone N-Acetyl Amino Glucuronide beta-glucuronidase | H2O + Tolcapone N-Acetyl Amino Glucuronide => D-glucuronate + Tolcapone N-Acetyl Amino Metabolite | cytosol | - | 1005563.3.1874_56.peg | -
TOLCP_AM_GLC_GLCAASE: Tolcapone Amine Glucuronide beta-glucuronidase | H2O + Tolcapone Amine Glucuronide => D-glucuronate + Tolcapone Amine Derivative | cytosol | - | 1005563.3.1874_56.peg | -
TOLCP_GLC_GLCAASE: Tolcapone 3-Beta-D-Glucuronide beta-glucuronidase | H2O + Tolcapone 3-Beta-D-Glucuronide => D-glucuronate + Tolcapone | cytosol | - | 1005563.3.1874_56.peg | -
TPNO_1GLC_4G_GLCAASE: Tempol 1-O-Glucuronide And 4-O-Glucoside beta-glucuronidase | H2O + Tempol 1-O-Glucuronide And 4-O-Glucoside => D-glucuronate + H+ + Tempol 4-O-Glucoside | cytosol | - | 1005563.3.1874_56.peg | -
TPNO_4GLC_GLCAASE: Tempol 4-O-Glucuronide beta-glucuronidase | H2O + Tempol 4-O-Glucuronide => D-glucuronate + H+ + Tempol Hydroxylamine | cytosol | - | 1005563.3.1874_56.peg | -
TSACMGLUC_GLCAASE: thiomethyl-sulphoxide-acetaminophen-glucuronide beta-glucuronidase | H2O + thiomethyl-sulphoxide-acetaminophen-glucuronide => D-glucuronate + thiomethyl-sulphoxide-conjugate-acetaminophen | cytosol | - | 1005563.3.1874_56.peg | -
ELTR_M3_GLCAASE: Eltrombopag M3 (Glucuronide Conjugate) beta-glucuronidase | 2 S-Adenosyl-L-homocysteine + Eltrombopag M3 (Glucuronide Conjugate) + 4 H+ + 2 NADH => 2 S-Adenosyl-L-methionine + D-glucuronate + 2 NAD+ + Sb-611855 (Intermediate Of M3) | cytosol | - | 1005563.3.1874_56.peg | -
GLC3MEACP_GLCAASE: glucuronide-conjugate of 3-methoxy-acetaminophen beta-glucuronidase | S-Adenosyl-L-methionine + glucuronide-conjugate of 3-methoxy-acetaminophen + H2O => 3-methoxy-acetaminophen + S-Adenosyl-L-homocysteine + D-glucuronate + H+ | cytosol | - | 1005563.3.1874_56.peg | -